One subsystem of SRR9221990.asm1 (Gibbons-Lab/2021_microbiome_course_data), a genome-scale metabolic model of an organism or community that the file does not name: 12 reactions and 12 genes.
The model file names no subsystems; reactions are grouped by the subsystem or pathway that their identifiers have in BiGG, VMH, KEGG or MetaCyc, so a group may be only a fragment of its pathway.

1. Glucose 6-phosphate dehydrogenase, EC 1.1.1.363, 1.1.1.49
   D-Glucose 6-phosphate + NADP+ ⇌ 6-phospho-D-glucono-1,5-lactone + H+ + NADPH  (cytosol)
   Genes: k141_129_17

2. 6-phosphogluconolactonase, EC 3.1.1.31
   6-phospho-D-glucono-1,5-lactone + H2O → 6-Phospho-D-gluconate + H+  (cytosol)
   Genes: k141_129_17 or k141_135_16 or k141_62_63

3. Phosphogluconate dehydrogenase, EC 1.1.1.351, 1.1.1.44
   6-Phospho-D-gluconate + NADP+ → CO2 + NADPH + D-Ribulose 5-phosphate  (cytosol)
   Genes: k141_118_53

4. Ribulose 5-phosphate 3-epimerase, EC 5.1.3.1
   D-Ribulose 5-phosphate ⇌ D-Xylulose 5-phosphate  (cytosol)
   Genes: k141_118_26

5. Phosphoketolase (xylulose-5-phosphate utilizing)
   Phosphate + D-Xylulose 5-phosphate → Acetyl phosphate + Glyceraldehyde 3-phosphate + H2O  (cytosol)
   Genes: k141_291_1

6. Transketolase, EC 2.2.1.1
   Alpha-D-Ribose 5-phosphate + D-Xylulose 5-phosphate ⇌ Glyceraldehyde 3-phosphate + Sedoheptulose 7-phosphate  (cytosol)
   Genes: k141_167_35

7. Transketolase, EC 2.2.1.1
   D-Erythrose 4-phosphate + D-Xylulose 5-phosphate ⇌ D-Fructose 6-phosphate + Glyceraldehyde 3-phosphate  (cytosol)
   Genes: k141_167_35

8. Phosphofructokinase (s7p), EC 2.7.1.11
   ATP + Sedoheptulose 7-phosphate → ADP + H+ + Sedoheptulose 1,7-bisphosphate  (cytosol)
   Genes: k141_127_64

9. Sedoheptulose 1,7-bisphosphate D-glyceraldehyde-3-phosphate-lyase, EC 4.1.2.13
   Sedoheptulose 1,7-bisphosphate ⇌ Dihydroxyacetone phosphate + D-Erythrose 4-phosphate  (cytosol)
   Genes: k141_106_25

10. Ribose-5-phosphate isomerase, EC 5.3.1.6
   Alpha-D-Ribose 5-phosphate ⇌ D-Ribulose 5-phosphate  (cytosol)
   Genes: k141_185_5 or k141_270_7

11. Glucose 6 phosphate isomerase, EC 5.1.3.15, 5.3.1.9
   D-Glucose 6-phosphate ⇌ Beta D glucose 6 phosphate  (cytosol)
   Genes: k141_114_2

12. Beta-D-Glucose-6-phosphate NADP+ 1-oxoreductase, EC 1.1.1.363, 1.1.1.49
   Beta D glucose 6 phosphate + NADP+ → 6-phospho-D-glucono-1,5-lactone + H+ + NADPH  (cytosol)
   Genes: k141_129_17

Genes: k141_106_25, k141_129_17, k141_114_2, k141_118_53, k141_127_64, k141_135_16, k141_62_63, k141_291_1, k141_118_26, k141_185_5, k141_270_7, k141_167_35

Subsystem: Pentose phosphate pathway